One subsystem of SRR9274842.asm1 (Gibbons-Lab/2021_microbiome_course_data), a genome-scale metabolic model of an organism or community that the file does not name: 5 reactions and 6 genes.
The model file names no subsystems; reactions are grouped by the subsystem or pathway that their identifiers have in BiGG, VMH, KEGG or MetaCyc, so a group may be only a fragment of its pathway.

reaction | equation | compartment | EC | gene rule | PMID
Aldehyde dehydrogenase  formaldehyde  NAD | Formaldehyde + H2O + NAD+ → Formate + 2 H+ + NADH | cytosol | 1.2.1.46 | k141_364_115 or k141_41_67 | -
CYTBD2 | 2 H+ [cytosol] + Menaquinol 8 [cytosol] + 0.5 O2 [cytosol] → H2O [cytosol] + 2 H+ [extracellular space] + Menaquinone 8 [cytosol] | several | - | k141_150_69 and k141_511_36 | -
Nitronate Monooxygenase | Ethanolamine + Reduced FMN + O2 → Acetaldehyde + FMN C17H19N4O9P + Nitrite + 6 H+ | cytosol | - | k141_150_60 | -
CMCBTFL | Carboxymycobactin T (R=8 carbon, final carbon is carboxyl group) [cytosol] + Iron (Fe3+) [extracellular space] → Iron(III) chelated carboxymycobactin T (R=8 carbon, final carbon is carboxyl group) [cytosol] | several | - | k141_105_186 | -
CMCBTFU | Iron(III) chelated carboxymycobactin T (R=8 carbon, final carbon is carboxyl group) → Carboxymycobactin T (R=8 carbon, final carbon is carboxyl group) + Iron (Fe3+) + H+ | cytosol | - | k141_105_186 | -

Subsystem: Redox Metabolism